Biosynthesis of cofactors - Burkholderia humptydooensis FDAARGOS_899 (part 1 of 2)
KEGG pathway bhg01240
Organism: Burkholderia humptydooensis FDAARGOS_899 (Prokaryotes > Bacteria > Betaproteobacteria > Burkholderia)
Derived from the reference map by orthology, which does not show that the pathway is active here.
Class: Pathway map

Heme biosynthesis, plants and bacteria, glutamate => heme (module M00121, complete in this genome):
(1) L-Glutamate => L-Glutamyl-tRNA(Glu). tRNA(Glu) + L-Glutamate + ATP <=> L-Glutamyl-tRNA(Glu) + Diphosphate + AMP (R05578, EC 6.1.1.17). Catalysed by glutamyl-tRNA synthetase: I6G56_13255.
(2) L-Glutamyl-tRNA(Glu) => (S)-4-Amino-5-oxopentanoate. L-Glutamyl-tRNA(Glu) + NADPH + H+ <=> (S)-4-Amino-5-oxopentanoate + tRNA(Glu) + NADP+ (R04109, EC 1.2.1.70). Catalysed by glutamyl-tRNA reductase: I6G56_18280.
(3) (S)-4-Amino-5-oxopentanoate => 5-Aminolevulinate. 5-Aminolevulinate <=> (S)-4-Amino-5-oxopentanoate (R02272, EC 5.4.3.8). Catalysed by glutamate-1-semialdehyde 2,1-aminomutase: hemL (I6G56_15665), I6G56_30150.
(4) 5-Aminolevulinate => Porphobilinogen. 2 5-Aminolevulinate <=> Porphobilinogen + 2 H2O (R00036, EC 4.2.1.24). Catalysed by porphobilinogen synthase: hemB (I6G56_18885).
(5) Porphobilinogen => Hydroxymethylbilane. 4 Porphobilinogen + H2O <=> Hydroxymethylbilane + 4 Ammonia (R00084, EC 2.5.1.61). Catalysed by hydroxymethylbilane synthase: hemC (I6G56_06125).
(6) Hydroxymethylbilane => Uroporphyrinogen III. Hydroxymethylbilane <=> Uroporphyrinogen III + H2O (R03165, EC 4.2.1.75). Catalysed by uroporphyrinogen III methyltransferase / synthase: hemDX (I6G56_06130).
(7) Uroporphyrinogen III => Coproporphyrinogen III. Uroporphyrinogen III <=> Coproporphyrinogen III + 4 CO2 (R03197, EC 4.1.1.37). Catalysed by uroporphyrinogen decarboxylase: I6G56_20010.
(8) Coproporphyrinogen III => Protoporphyrinogen IX. Coproporphyrinogen III + Oxygen <=> Protoporphyrinogen IX + 2 CO2 + 2 H2O (R03220, EC 1.3.3.3). Catalysed by coproporphyrinogen III oxidase: hemF (I6G56_06875). Alternatively: Coproporphyrinogen III + 2 S-Adenosyl-L-methionine <=> Protoporphyrinogen IX + 2 CO2 + 2 L-Methionine + 2 5'-Deoxyadenosine (R06895, EC 1.3.98.3). Catalysed by oxygen-independent coproporphyrinogen III oxidase: hemN (I6G56_14035), hemN (I6G56_15890).
(9) Protoporphyrinogen IX => Protoporphyrin. Protoporphyrinogen IX + 3 Acceptor <=> Protoporphyrin + 3 Reduced acceptor (R12605, EC 1.3.99.-). Catalysed by protoporphyrinogen IX oxidase: I6G56_17335.
(10) Protoporphyrin => Heme. Protoporphyrin + Fe2+ <=> Heme + 2 H+ (R00310, EC 4.98.1.1). Catalysed by protoporphyrin/coproporphyrin ferrochelatase: I6G56_16815.

Cobalamin biosynthesis, cobyrinate a,c-diamide => cobalamin (module M00122, complete in this genome):
(1) Cob(II)yrinate a,c diamide => Adenosyl cobyrinate a,c diamide. 2 ATP + 2 Cob(II)yrinate a,c diamide + [Reduced NADPH---hemoprotein reductase] <=> 2 Triphosphate + 2 Adenosyl cobyrinate a,c diamide + [Oxidized NADPH---hemoprotein reductase] (R12184, EC 2.5.1.17). Catalysed by cob(I)alamin adenosyltransferase: I6G56_16875; cob(I)alamin adenosyltransferase: cobO (I6G56_10405).
(2) Adenosyl cobyrinate a,c diamide => Adenosyl cobyrinate hexaamide. Adenosyl cobyrinate a,c diamide + 4 L-Glutamine + 4 ATP + 4 H2O <=> Adenosyl cobyrinate hexaamide + 4 L-Glutamate + 4 Orthophosphate + 4 ADP (R05225, EC 6.3.5.10). Catalysed by adenosylcobyric acid synthase: I6G56_06000.
(3) Adenosyl cobyrinate hexaamide => Adenosyl cobinamide. ATP + Adenosyl cobyrinate hexaamide + (R)-1-Aminopropan-2-ol <=> ADP + Orthophosphate + Adenosyl cobinamide (R07302, EC 6.3.1.10). Catalysed by cobalamin biosynthesis protein CobC: I6G56_05985; adenosylcobinamide-phosphate synthase: I6G56_05990, I6G56_14695.
(4) Adenosyl cobinamide => Adenosyl cobinamide phosphate. Adenosyl cobinamide + ATP <=> Adenosyl cobinamide phosphate + ADP (R05221, EC 2.7.1.156). Catalysed by adenosylcobinamide kinase / adenosylcobinamide-phosphate guanylyltransferase: cobU (I6G56_05995). Alternatively: Adenosyl cobinamide + GTP <=> Adenosyl cobinamide phosphate + GDP (R06558, EC 2.7.1.156). Catalysed by adenosylcobinamide kinase / adenosylcobinamide-phosphate guanylyltransferase: cobU.
Alternative to steps 3-4: Adenosyl cobyrinate hexaamide => Adenosyl cobinamide phosphate. Adenosyl cobyrinate hexaamide + D-1-Aminopropan-2-ol O-phosphate + ATP <=> Adenosyl cobinamide phosphate + ADP + Orthophosphate (R06529, EC 6.3.1.10). Catalysed by cobalamin biosynthesis protein CobC: I6G56_05985; adenosylcobinamide-phosphate synthase: I6G56_05990, I6G56_14695.
(5) Adenosyl cobinamide phosphate => Adenosine-GDP-cobinamide. Adenosyl cobinamide phosphate + GTP <=> Adenosine-GDP-cobinamide + Diphosphate (R05222, EC 2.7.7.62). Catalysed by adenosylcobinamide kinase / adenosylcobinamide-phosphate guanylyltransferase: cobU.
(6) New starting compound: Dimethylbenzimidazole => N1-(5-Phospho-alpha-D-ribosyl)-5,6-dimethylbenzimidazole. Nicotinate D-ribonucleotide + Dimethylbenzimidazole <=> Nicotinate + N1-(5-Phospho-alpha-D-ribosyl)-5,6-dimethylbenzimidazole + H+ (R04148, EC 2.4.2.21). Catalysed by nicotinate-nucleotide--dimethylbenzimidazole phosphoribosyltransferase: cobT (I6G56_05965).
(7) N1-(5-Phospho-alpha-D-ribosyl)-5,6-dimethylbenzimidazole => alpha-Ribazole. N1-(5-Phospho-alpha-D-ribosyl)-5,6-dimethylbenzimidazole + H2O <=> alpha-Ribazole + Orthophosphate (R04594, EC 3.1.3.73). Catalysed by alpha-ribazole phosphatase: cobC (I6G56_05975), I6G56_28385.
(8) Adenosine-GDP-cobinamide + alpha-Ribazole => Cobamide coenzyme. Cobamide coenzyme + GMP <=> Adenosine-GDP-cobinamide + alpha-Ribazole (R05223, EC 2.7.8.26). Catalysed by adenosylcobinamide-GDP ribazoletransferase: I6G56_05970.

Ubiquinone biosynthesis, prokaryotes, chorismate (+ polyprenyl-PP) => ubiquinol (module M00117, complete in this genome):
(1) Chorismate <=> 4-Hydroxybenzoate. 4-Hydroxybenzoate + Pyruvate <=> Chorismate (R01302, EC 4.1.3.40). Catalysed by chorismate lyase: I6G56_06555.
(2) 4-Hydroxybenzoate + all-trans-Polyprenyl diphosphate => 4-Hydroxy-3-polyprenylbenzoate. all-trans-Polyprenyl diphosphate + 4-Hydroxybenzoate <=> 4-Hydroxy-3-polyprenylbenzoate + Diphosphate (R05000, EC 2.5.1.39). Catalysed by 4-hydroxybenzoate polyprenyltransferase: ubiA (I6G56_16975).
(3) 4-Hydroxy-3-polyprenylbenzoate => 2-Polyprenylphenol. 2-Polyprenylphenol + CO2 <=> 4-Hydroxy-3-polyprenylbenzoate (R04985, EC 4.1.1.98). Catalysed by 4-hydroxy-3-polyprenylbenzoate decarboxylase: I6G56_15705; flavin prenyltransferase: I6G56_18300.
(4) 2-Polyprenylphenol => 2-Polyprenyl-6-hydroxyphenol. 2-Polyprenylphenol + NADPH + H+ + Oxygen <=> 2-Polyprenyl-6-hydroxyphenol + NADP+ + H2O (R08768, EC 1.14.13.240). Catalysed by 2-polyprenylphenol 6-hydroxylase: I6G56_18135.
(5) 2-Polyprenyl-6-hydroxyphenol => 2-Polyprenyl-6-methoxyphenol. 2-Polyprenyl-6-hydroxyphenol + S-Adenosyl-L-methionine <=> 2-Polyprenyl-6-methoxyphenol + S-Adenosyl-L-homocysteine (R08769, EC 2.1.1.222). Catalysed by 2-polyprenyl-6-hydroxyphenyl methylase / 3-demethylubiquinone-9 3-methyltransferase: ubiG (I6G56_14970).
(6) 2-Polyprenyl-6-methoxyphenol => 2-Methoxy-6-all-trans-polyprenyl-1,4-benzoquinol. 2-Polyprenyl-6-methoxyphenol + Oxygen <=> 2-Methoxy-6-all-trans-polyprenyl-1,4-benzoquinol + H2O (R12658, EC 1.14.13.-). Catalysed by 2-octaprenyl-6-methoxyphenol hydroxylase: I6G56_17140.
(7) 2-Methoxy-6-all-trans-polyprenyl-1,4-benzoquinol => 5-Methoxy-2-methyl-3-(all-trans-polyprenyl)benzene-1,4-diol. S-Adenosyl-L-methionine + 2-Methoxy-6-all-trans-polyprenyl-1,4-benzoquinol <=> S-Adenosyl-L-homocysteine + 5-Methoxy-2-methyl-3-(all-trans-polyprenyl)benzene-1,4-diol (R09737, EC 2.1.1.201). Catalysed by demethylmenaquinone methyltransferase / 2-methoxy-6-polyprenyl-1,4-benzoquinol methylase: ubiE (I6G56_04375).
(8) 5-Methoxy-2-methyl-3-(all-trans-polyprenyl)benzene-1,4-diol => 3-Demethylubiquinol. 5-Methoxy-2-methyl-3-(all-trans-polyprenyl)benzene-1,4-diol + Reduced acceptor + Oxygen <=> 3-Demethylubiquinol + Acceptor + H2O (R12067, EC 1.14.99.60). Catalysed by 3-demethoxyubiquinol 3-hydroxylase: coq7 (I6G56_17995).
(9) 3-Demethylubiquinol => Ubiquinol. S-Adenosyl-L-methionine + 3-Demethylubiquinol <=> S-Adenosyl-L-homocysteine + Ubiquinol (R12657, EC 2.1.1.64). Catalysed by 2-polyprenyl-6-hydroxyphenyl methylase / 3-demethylubiquinone-9 3-methyltransferase: ubiG.

Tetrahydrofolate biosynthesis, GTP => THF (module M00126, complete in this genome):
(1) GTP => Formamidopyrimidine nucleoside triphosphate. GTP + H2O <=> Formamidopyrimidine nucleoside triphosphate (R00428, EC 3.5.4.16). Catalysed by GTP cyclohydrolase IA: folE (I6G56_29470); GTP cyclohydrolase IB: I6G56_26380.
(2) Formamidopyrimidine nucleoside triphosphate => 2,5-Diaminopyrimidine nucleoside triphosphate. Formamidopyrimidine nucleoside triphosphate + H2O <=> 2,5-Diaminopyrimidine nucleoside triphosphate + Formate (R05046, EC 3.5.4.16). Catalysed by GTP cyclohydrolase IA: folE; GTP cyclohydrolase IB: I6G56_26380.
(3) 2,5-Diaminopyrimidine nucleoside triphosphate <=> 2,5-Diamino-6-(5'-triphosphoryl-3',4'-trihydroxy-2'-oxopentyl)-amino-4-oxopyrimidine (R05048, EC 3.5.4.16). Catalysed by GTP cyclohydrolase IA: folE; GTP cyclohydrolase IB: I6G56_26380.
(4) 2,5-Diamino-6-(5'-triphosphoryl-3',4'-trihydroxy-2'-oxopentyl)-amino-4-oxopyrimidine => 7,8-Dihydroneopterin 3'-triphosphate. 7,8-Dihydroneopterin 3'-triphosphate + H2O <=> 2,5-Diamino-6-(5'-triphosphoryl-3',4'-trihydroxy-2'-oxopentyl)-amino-4-oxopyrimidine (R04639, EC 3.5.4.16). Catalysed by GTP cyclohydrolase IA: folE; GTP cyclohydrolase IB: I6G56_26380.
(5) 7,8-Dihydroneopterin 3'-triphosphate => Dihydroneopterin phosphate. 7,8-Dihydroneopterin 3'-triphosphate + H2O <=> Dihydroneopterin phosphate + Diphosphate (R04638, EC 3.6.1.67). Catalysed by dihydroneopterin triphosphate diphosphatase: nudB (I6G56_04415).
(6) Dihydroneopterin phosphate => 7,8-Dihydroneopterin. Reaction R04621. No gene is listed for this step.
Alternative to steps 5-6: 7,8-Dihydroneopterin 3'-triphosphate => 7,8-Dihydroneopterin. 7,8-Dihydroneopterin 3'-triphosphate + 3 H2O <=> 7,8-Dihydroneopterin + 3 Orthophosphate (R04620, EC 3.1.3.1). Catalysed by alkaline phosphatase: I6G56_03245, I6G56_03250.
(7) 7,8-Dihydroneopterin => 6-(Hydroxymethyl)-7,8-dihydropterin. 7,8-Dihydroneopterin <=> Glycolaldehyde + 6-(Hydroxymethyl)-7,8-dihydropterin (R03504, EC 4.1.2.25). Catalysed by 7,8-dihydroneopterin aldolase/epimerase/oxygenase: I6G56_03025, I6G56_21105.
(8) 6-(Hydroxymethyl)-7,8-dihydropterin => 6-Hydroxymethyl-7,8-dihydropterin diphosphate. ATP + 6-(Hydroxymethyl)-7,8-dihydropterin <=> AMP + 6-Hydroxymethyl-7,8-dihydropterin diphosphate (R03503, EC 2.7.6.3). Catalysed by 2-amino-4-hydroxy-6-hydroxymethyldihydropteridine diphosphokinase: folK (I6G56_16765).
(9) From the product of step 7: 6-(Hydroxymethyl)-7,8-dihydropterin => Dihydropteroate. 6-(Hydroxymethyl)-7,8-dihydropterin + 4-Aminobenzoate <=> Dihydropteroate + H2O (R03066, EC 2.5.1.15). Catalysed by dihydropteroate synthase: folP (I6G56_08525).
(10) From the product of step 8: 6-Hydroxymethyl-7,8-dihydropterin diphosphate => Dihydropteroate. 6-Hydroxymethyl-7,8-dihydropterin diphosphate + 4-Aminobenzoate <=> Diphosphate + Dihydropteroate (R03067, EC 2.5.1.15). Catalysed by dihydropteroate synthase: folP.
(11) Dihydropteroate => Dihydrofolate. ATP + Dihydropteroate + L-Glutamate <=> ADP + Orthophosphate + Dihydrofolate (R02237, EC 6.3.2.12, 6.3.2.17). Catalysed by dihydrofolate synthase / folylpolyglutamate synthase: folC (I6G56_32015).
(12) Dihydrofolate <=> Tetrahydrofolate. Tetrahydrofolate + NAD+ <=> Dihydrofolate + NADH + H+ (R00936, EC 1.5.1.3). Catalysed by dihydrofolate reductase: I6G56_14655. Alternatively: Tetrahydrofolate + NADP+ <=> Dihydrofolate + NADPH + H+ (R00939, EC 1.5.1.3). Catalysed by dihydrofolate reductase: I6G56_14655.

NAD biosynthesis, aspartate => quinolinate => NAD (module M00115, complete in this genome):
(1) L-Aspartate => Iminoaspartate. L-Aspartate + Oxygen <=> Iminoaspartate + Hydrogen peroxide (R00481, EC 1.4.3.16). Catalysed by L-aspartate oxidase: nadB (I6G56_05670). Alternatively: L-Aspartate + NAD+ <=> Iminoaspartate + NADH + H+ (R07410, EC 1.4.1.21). Catalysed by aspartate dehydrogenase: I6G56_23465. Alternatively: L-Aspartate + NADP+ <=> Iminoaspartate + NADPH + H+ (R07407, EC 1.4.1.21). Catalysed by aspartate dehydrogenase: I6G56_23465.
(2) Iminoaspartate => Quinolinate. Quinolinate + 2 H2O + Orthophosphate <=> Iminoaspartate + Glycerone phosphate (R04292, EC 2.5.1.72). Catalysed by quinolinate synthase: nadA (I6G56_05660).
(3) Quinolinate => Nicotinate D-ribonucleotide. Nicotinate D-ribonucleotide + Diphosphate + CO2 <=> Quinolinate + 5-Phospho-alpha-D-ribose 1-diphosphate (R03348, EC 2.4.2.19). Catalysed by nicotinate-nucleotide pyrophosphorylase (carboxylating): I6G56_05665.
(4) Nicotinate D-ribonucleotide => Deamino-NAD+. ATP + Nicotinate D-ribonucleotide <=> Diphosphate + Deamino-NAD+ (R03005, EC 2.7.7.18). Catalysed by nicotinate-nucleotide adenylyltransferase: I6G56_06870.
(5) Deamino-NAD+ => NAD+. ATP + Deamino-NAD+ + Ammonia <=> AMP + Diphosphate + NAD+ (R00189, EC 6.3.1.5). Catalysed by NAD+ synthase: nadE (I6G56_20630). Alternatively: ATP + Deamino-NAD+ + L-Glutamine + H2O <=> AMP + Diphosphate + NAD+ + L-Glutamate (R00257, EC 6.3.5.1). Catalysed by NAD+ synthase (glutamine-hydrolysing): I6G56_06180, I6G56_29665.

Ubiquinone biosynthesis, O2-independent, prokaryotes, chorismate (+ polyprenyl-PP) => ubiquinol (module M00989, complete in this genome):
(1) Chorismate <=> 4-Hydroxybenzoate. Reaction R01302 (I6G56_06555), as in step 1 of module M00117.
(2) 4-Hydroxybenzoate + all-trans-Polyprenyl diphosphate => 4-Hydroxy-3-polyprenylbenzoate. Reaction R05000 (ubiA), as in step 2 of module M00117.
(3) 4-Hydroxy-3-polyprenylbenzoate => 2-Polyprenylphenol. Reaction R04985 (I6G56_15705, I6G56_18300), as in step 3 of module M00117.
(4) 2-Polyprenylphenol => 2-Polyprenyl-6-hydroxyphenol. 2-Polyprenylphenol + Prephenate + Acceptor <=> 2-Polyprenyl-6-hydroxyphenol + Phenylpyruvate + CO2 + Reduced acceptor (R13439, EC 1.97.1.15). Catalysed by 2-(all-trans-polyprenyl)phenol 6-hydroxylase (prephenate) UbiU: I6G56_14015; 2-(all-trans-polyprenyl)phenol 6-hydroxylase (prephenate) UbiV: I6G56_14010.
(5) 2-Polyprenyl-6-hydroxyphenol => 2-Polyprenyl-6-methoxyphenol. Reaction R08769 (ubiG), as in step 5 of module M00117.
(6) 2-Polyprenyl-6-methoxyphenol => 2-Methoxy-6-all-trans-polyprenyl-1,4-benzoquinol. 2-Polyprenyl-6-methoxyphenol + Prephenate + Acceptor <=> 2-Methoxy-6-all-trans-polyprenyl-1,4-benzoquinol + Phenylpyruvate + CO2 + Reduced acceptor (R13440, EC 1.97.1.15). Catalysed by 2-(all-trans-polyprenyl)phenol 6-hydroxylase (prephenate) UbiU: I6G56_14015; 2-(all-trans-polyprenyl)phenol 6-hydroxylase (prephenate) UbiV: I6G56_14010.
(7) 2-Methoxy-6-all-trans-polyprenyl-1,4-benzoquinol => 5-Methoxy-2-methyl-3-(all-trans-polyprenyl)benzene-1,4-diol. Reaction R09737 (ubiE), as in step 7 of module M00117.
(8) 5-Methoxy-2-methyl-3-(all-trans-polyprenyl)benzene-1,4-diol => 3-Demethylubiquinol. 5-Methoxy-2-methyl-3-(all-trans-polyprenyl)benzene-1,4-diol + Prephenate + Acceptor <=> 3-Demethylubiquinol + Phenylpyruvate + CO2 + Reduced acceptor (R13441, EC 1.97.1.15). Catalysed by 2-(all-trans-polyprenyl)phenol 6-hydroxylase (prephenate) UbiU: I6G56_14015; 2-(all-trans-polyprenyl)phenol 6-hydroxylase (prephenate) UbiV: I6G56_14010.
(9) 3-Demethylubiquinol => Ubiquinol. Reaction R12657 (ubiG), as in step 9 of module M00117.

Pyrimidine ribonucleotide biosynthesis, UMP => UDP/UTP,CDP/CTP (module M00052, complete in this genome):
(1) UMP <=> UDP. ATP + UMP <=> ADP + UDP (R00158, EC 2.7.4.22). Catalysed by uridylate kinase: I6G56_13035.
(2) UDP <=> UTP. ATP + UDP <=> ADP + UTP (R00156, EC 2.7.4.6). Catalysed by nucleoside-diphosphate kinase: ndk (I6G56_11975).
(3) UTP => CTP. ATP + UTP + Ammonia <=> ADP + Orthophosphate + CTP (R00571, EC 6.3.4.2). Catalysed by CTP synthase: I6G56_13550. Alternatively: ATP + UTP + L-Glutamine + H2O <=> ADP + Orthophosphate + CTP + L-Glutamate (R00573, EC 6.3.4.2). Catalysed by CTP synthase: I6G56_13550.
(4) CTP <=> CDP. ATP + CDP <=> ADP + CTP (R00570, EC 2.7.4.6). Catalysed by nucleoside-diphosphate kinase: ndk.

Pantothenate biosynthesis, valine/L-aspartate => pantothenate (module M00119, complete in this genome):
(1) L-Valine <=> 3-Methyl-2-oxobutanoic acid. L-Valine + 2-Oxoglutarate <=> 3-Methyl-2-oxobutanoic acid + L-Glutamate (R01214, EC 2.6.1.42). Catalysed by branched-chain amino acid aminotransferase: I6G56_05030, I6G56_27030.
(2) 3-Methyl-2-oxobutanoic acid => 2-Dehydropantoate. 5,10-Methylenetetrahydrofolate + 3-Methyl-2-oxobutanoic acid + H2O <=> Tetrahydrofolate + 2-Dehydropantoate (R01226, EC 2.1.2.11). Catalysed by 3-methyl-2-oxobutanoate hydroxymethyltransferase: panB (I6G56_16775).
(3) 2-Dehydropantoate => (R)-Pantoate. (R)-Pantoate + NADP+ <=> 2-Dehydropantoate + NADPH + H+ (R02472, EC 1.1.1.169). Catalysed by 2-dehydropantoate 2-reductase: I6G56_05500, I6G56_12595.
(4) New starting compound: L-Aspartate => beta-Alanine. L-Aspartate <=> beta-Alanine + CO2 (R00489, EC 4.1.1.11). Catalysed by aspartate 1-decarboxylase: I6G56_06015.
(5) (R)-Pantoate + beta-Alanine => Pantothenate. ATP + (R)-Pantoate + beta-Alanine <=> AMP + Diphosphate + Pantothenate (R02473, EC 6.3.2.1). Catalysed by pantoate--beta-alanine ligase: I6G56_06020.

Coenzyme A biosynthesis, pantothenate => CoA (module M00120, complete in this genome):
(1) Pantothenate => D-4'-Phosphopantothenate. ATP + Pantothenate <=> ADP + D-4'-Phosphopantothenate (R03018, EC 2.7.1.33). Catalysed by type III pantothenate kinase: I6G56_03420.
(2) D-4'-Phosphopantothenate => (R)-4'-Phosphopantothenoyl-L-cysteine. CTP + D-4'-Phosphopantothenate + L-Cysteine <=> CMP + Diphosphate + (R)-4'-Phosphopantothenoyl-L-cysteine (R04231, EC 6.3.2.5). Catalysed by phosphopantothenoylcysteine decarboxylase / phosphopantothenate---cysteine ligase: coaBC (I6G56_05620).
(3) (R)-4'-Phosphopantothenoyl-L-cysteine => Pantetheine 4'-phosphate. (R)-4'-Phosphopantothenoyl-L-cysteine <=> Pantetheine 4'-phosphate + CO2 (R03269, EC 4.1.1.36). Catalysed by phosphopantothenoylcysteine decarboxylase / phosphopantothenate---cysteine ligase: coaBC.
(4) Pantetheine 4'-phosphate => Dephospho-CoA. ATP + Pantetheine 4'-phosphate <=> Diphosphate + Dephospho-CoA (R03035, EC 2.7.7.3). Catalysed by pantetheine-phosphate adenylyltransferase: coaD (I6G56_03965).
(5) Dephospho-CoA => CoA. ATP + Dephospho-CoA <=> ADP + CoA (R00130, EC 2.7.1.24). Catalysed by dephospho-CoA kinase: I6G56_17865.

Biotin biosynthesis, pimeloyl-ACP/CoA => biotin (module M00123, complete in this genome):
(1) Pimeloyl-[acyl-carrier protein] => 8-Amino-7-oxononanoate. Pimeloyl-[acyl-carrier protein] + L-Alanine <=> 8-Amino-7-oxononanoate + Acyl-carrier protein + CO2 (R10124, EC 2.3.1.47). Catalysed by 8-amino-7-oxononanoate synthase: bioF (I6G56_03275).
(2) New starting compound: Pimeloyl-CoA => 8-Amino-7-oxononanoate. Pimeloyl-CoA + L-Alanine <=> 8-Amino-7-oxononanoate + CoA + CO2 (R03210, EC 2.3.1.47). Catalysed by 8-amino-7-oxononanoate synthase: bioF.
(3) 8-Amino-7-oxononanoate => 7,8-Diaminononanoate. S-Adenosyl-L-methionine + 8-Amino-7-oxononanoate <=> S-Adenosyl-4-methylthio-2-oxobutanoate + 7,8-Diaminononanoate (R03231, EC 2.6.1.62). Catalysed by adenosylmethionine---8-amino-7-oxononanoate aminotransferase: I6G56_03280.
(4) 7,8-Diaminononanoate => Dethiobiotin. ATP + 7,8-Diaminononanoate + CO2 <=> ADP + Orthophosphate + Dethiobiotin (R03182, EC 6.3.3.3). Catalysed by dethiobiotin synthetase: bioD (I6G56_03270).
(5) Dethiobiotin => Biotin. Dethiobiotin + Sulfur donor + 2 S-Adenosyl-L-methionine + 2 e- + 2 H+ <=> Biotin + 2 L-Methionine + 2 5'-Deoxyadenosine (R01078, EC 2.8.1.6). Catalysed by biotin synthase: bioB (I6G56_03265).

Molybdenum cofactor biosynthesis, GTP => molybdenum cofactor (module M00880, complete in this genome):
(1) GTP => (8S)-3',8-Cyclo-7,8-dihydroguanosine 5'-triphosphate. GTP + S-Adenosyl-L-methionine + Reduced acceptor <=> (8S)-3',8-Cyclo-7,8-dihydroguanosine 5'-triphosphate + 5'-Deoxyadenosine + L-Methionine + Acceptor (R09394, EC 4.1.99.22). Catalysed by GTP 3',8-cyclase: moaA (I6G56_14495).
(2) (8S)-3',8-Cyclo-7,8-dihydroguanosine 5'-triphosphate => Precursor Z. (8S)-3',8-Cyclo-7,8-dihydroguanosine 5'-triphosphate + H2O <=> Precursor Z + Diphosphate (R11372, EC 4.6.1.17). Catalysed by cyclic pyranopterin monophosphate synthase: moaC (I6G56_04995).
(3) Precursor Z => Molybdopterin. Precursor Z + 2 Thiocarboxy-[sulfur-carrier protein] <=> Molybdopterin + 2 Sulfur-carrier protein (R09395, EC 2.8.1.12). Catalysed by molybdopterin synthase catalytic subunit: moaE (I6G56_12165).
(4) Molybdopterin => Adenylated molybdopterin. ATP + Molybdopterin <=> Diphosphate + Adenylated molybdopterin (R09726, EC 2.7.7.75). Catalysed by molybdopterin adenylyltransferase: mog (I6G56_14670).
(5) Adenylated molybdopterin => Molybdoenzyme molybdenum cofactor. Adenylated molybdopterin + Molybdate <=> Molybdoenzyme molybdenum cofactor + AMP + H2O (R09735, EC 2.10.1.1). Catalysed by molybdopterin molybdotransferase: I6G56_12175, I6G56_14505.

Adenine ribonucleotide biosynthesis, IMP => ADP,ATP (module M00049, complete in this genome):
(1) IMP => N6-(1,2-Dicarboxyethyl)-AMP. GTP + IMP + L-Aspartate <=> GDP + Orthophosphate + N6-(1,2-Dicarboxyethyl)-AMP (R01135, EC 6.3.4.4). Catalysed by adenylosuccinate synthase: I6G56_11905.
(2) N6-(1,2-Dicarboxyethyl)-AMP => AMP. N6-(1,2-Dicarboxyethyl)-AMP <=> Fumarate + AMP (R01083, EC 4.3.2.2). Catalysed by adenylosuccinate lyase: purB (I6G56_17295).
(3) AMP => ADP. ATP + AMP <=> 2 ADP (R00127, EC 2.7.4.3). Catalysed by adenylate kinase: adk (I6G56_05445).
(4) ADP => ATP. ATP + NDP <=> ADP + Nucleoside triphosphate (R00331, EC 2.7.4.6). Catalysed by nucleoside-diphosphate kinase: ndk.

Lipoic acid biosynthesis, plants and bacteria, octanoyl-ACP => dihydrolipoyl-E2/H (module M00881, complete in this genome):
(1) Octanoyl-[acp] => [Lipoyl-carrier protein E2]-N6-octanoyl-L-lysine. Octanoyl-[acp] + Lipoyl-carrier protein E2 <=> [Lipoyl-carrier protein E2]-N6-octanoyl-L-lysine + Acyl-carrier protein (R12427, EC 2.3.1.181). Catalysed by lipoyl(octanoyl) transferase: lipB (I6G56_03500).
(2) [Lipoyl-carrier protein E2]-N6-octanoyl-L-lysine => Enzyme N6-(dihydrolipoyl)lysine. [Lipoyl-carrier protein E2]-N6-octanoyl-L-lysine + [Fe-S] cluster scaffold protein carrying a [4Fe-4S]2+ cluster + 2 S-Adenosyl-L-methionine + 2 Reduced [2Fe-2S] ferredoxin + 8 H+ <=> Enzyme N6-(dihydrolipoyl)lysine + [Fe-S] cluster scaffold protein + 2 Hydrogen sulfide + 4 Fe2+ + 2 L-Methionine + 2 5'-Deoxyadenosine + 2 Oxidized [2Fe-2S] ferredoxin (R12423, EC 2.8.1.8). Catalysed by lipoyl synthase: lipA (I6G56_03505).
(3) From the substrate of step 1: Octanoyl-[acp] => [Glycine cleavage system H]-N6-octanoyl-L-lysine. Octanoyl-[acp] + Glycine cleavage system H <=> [Glycine cleavage system H]-N6-octanoyl-L-lysine + Acyl-carrier protein (R12428, EC 2.3.1.181). Catalysed by lipoyl(octanoyl) transferase: lipB.
(4) [Glycine cleavage system H]-N6-octanoyl-L-lysine => Dihydrolipoylprotein. [Glycine cleavage system H]-N6-octanoyl-L-lysine + [Fe-S] cluster scaffold protein carrying a [4Fe-4S]2+ cluster + 2 S-Adenosyl-L-methionine + 2 Reduced [2Fe-2S] ferredoxin + 8 H+ <=> Dihydrolipoylprotein + [Fe-S] cluster scaffold protein + 2 Hydrogen sulfide + 4 Fe2+ + 2 L-Methionine + 2 5'-Deoxyadenosine + 2 Oxidized [2Fe-2S] ferredoxin (R12424, EC 2.8.1.8). Catalysed by lipoyl synthase: lipA.

Glutathione biosynthesis, glutamate => glutathione (module M00118, complete in this genome):
(1) L-Glutamate => gamma-L-Glutamyl-L-cysteine. ATP + L-Glutamate + L-Cysteine <=> ADP + Orthophosphate + gamma-L-Glutamyl-L-cysteine (R00894, EC 6.3.2.2). Catalysed by glutamate---cysteine ligase: I6G56_02000, gshA (I6G56_03625).
(2) gamma-L-Glutamyl-L-cysteine => Glutathione. ATP + gamma-L-Glutamyl-L-cysteine + Glycine <=> ADP + Orthophosphate + Glutathione (R00497, EC 6.3.2.3). Catalysed by glutathione synthase: gshB (I6G56_03630).

Cobalamin biosynthesis, anaerobic, uroporphyrinogen III => sirohydrochlorin => cobyrinate a,c-diamide (module M00924, partly present):
(1) Uroporphyrinogen III => Precorrin 2. 2 S-Adenosyl-L-methionine + Uroporphyrinogen III <=> 2 S-Adenosyl-L-homocysteine + Precorrin 2 (R03194, EC 2.1.1.107). Catalysed by uroporphyrin-III C-methyltransferase: cobA (I6G56_05870), cobA (I6G56_21780); uroporphyrinogen III methyltransferase / synthase: hemDX.
(2) Precorrin 2 => Sirohydrochlorin. Reaction R03947. No gene is listed for this step.
(3) Sirohydrochlorin => Cobalt-sirohydrochlorin. Sirohydrochlorin + Cobalt ion <=> Cobalt-sirohydrochlorin + 2 H+ (R05807, EC 4.99.1.3). Catalysed by sirohydrochlorin cobaltochelatase: I6G56_05875.
(4) Cobalt-sirohydrochlorin => Cobalt-factor III. Cobalt-sirohydrochlorin + S-Adenosyl-L-methionine <=> Cobalt-factor III + S-Adenosyl-L-homocysteine (R05808, EC 2.1.1.151). Catalysed by precorrin-2/cobalt-factor-2 C20-methyltransferase: I6G56_10465.
(5) Cobalt-factor III => Cobalt-precorrin 4. S-Adenosyl-L-methionine + Cobalt-factor III + Reduced acceptor <=> S-Adenosyl-L-homocysteine + Cobalt-precorrin 4 + Acceptor (R11580, EC 2.1.1.272). Catalysed by cobalt-precorrin 5A hydrolase / cobalt-factor III methyltransferase / precorrin-3B C17-methyltransferase: cobJ (I6G56_10460).
(6) Cobalt-precorrin 4 => Cobalt-precorrin 5A. Cobalt-precorrin 4 + S-Adenosyl-L-methionine <=> Cobalt-precorrin 5A + S-Adenosyl-L-homocysteine (R05810, EC 2.1.1.271). Catalysed by precorrin-4/cobalt-precorrin-4 C11-methyltransferase: cobM (I6G56_10495).
(7) Cobalt-precorrin 5A => Cobalt-precorrin 5B. Cobalt-precorrin 5A + H2O <=> Cobalt-precorrin 5B + Acetaldehyde (R07772, EC 3.7.1.12). Catalysed by cobalt-precorrin 5A hydrolase: I6G56_10410; cobalt-precorrin 5A hydrolase / cobalt-factor III methyltransferase / precorrin-3B C17-methyltransferase: cobJ.
